bin5.mdl (vicru93/Community-scale-metabolic-modelling-in-AD): Amino sugar and nucleotide sugar metabolism
Organism: an organism or community that the file does not name
6 reactions and 5 genes.
The model file names no subsystems; reactions are grouped by the subsystem or pathway that their identifiers have in BiGG, VMH, KEGG or MetaCyc, so a group may be only a fragment of its pathway.

- Acetyl-CoA + D-Glucosamine1-phosphate -> CoA + H+ + N-Acetyl-D-glucosamine1-phosphate in the cytosol. Acetyl-CoA:D-glucosamine-1-phosphate N-acetyltransferase (EC 2.3.1.157), encoded by bin5.fa_assembly.RAST.CDS.388. Rhea 13728; KEGG R05332; MetaNetX MNXR109490, MNXR138455.
- UTP + N-Acetyl-D-glucosamine1-phosphate -> PPi + UDP-N-acetylglucosamine in the cytosol. UTP:N-acetyl-alpha-D-glucosamine-1-phosphate uridylyltransferase (EC 2.7.7.23), encoded by bin5.fa_assembly.RAST.CDS.388. Rhea 13510, 13512; KEGG R00416; MetaNetX MNXR106519, MNXR138899.
- UDP-N-acetylglucosamine + Phosphoenolpyruvate -> Phosphate + UDP-N-acetylglucosamine enolpyruvate in the cytosol. Phosphoenolpyruvate:UDP-N-acetyl-D-glucosamine 1-carboxyvinyl-transferase (EC 2.5.1.7), no gene assigned. Rhea 18684, 18682; KEGG R00660; MetaNetX MNXR105032.
- UDP-N-acetylglucosamine enolpyruvate + NADPH + H+ -> NADP + UDP-MurNAc in the cytosol. UDP-N-acetylmuramate:NADP+ oxidoreductase (EC 1.3.1.98, 1.1.1.158), no gene assigned. Rhea 12251, 12250; KEGG R03192; MetaNetX MNXR141983, MNXR141027.
- D-Glucosamine1-phosphate <-> D-Glucosamine phosphate in the cytosol. D-Glucosamine 1-phosphate 1,6-phosphomutase (EC 5.4.2.10), encoded by bin5.fa_assembly.RAST.CDS.1142 and bin5.fa_assembly.RAST.CDS.1142_mRNA. Rhea 23427; KEGG R02060; MetaNetX MNXR102526.
- H2O + D-Glucosamine phosphate -> NH3 + D-fructose-6-phosphate in the cytosol. D-glucosamine-6-phosphate aminohydrolase (ketol isomerizing) (EC 3.5.99.6), encoded by bin5.fa_assembly.RAST.CDS.764_mRNA and bin5.fa_assembly.RAST.CDS.764. KEGG R00765; MetaNetX MNXR138459.